One subsystem of AGORA 1.03 Lactobacillus rhamnosus LMS2-1, a genome-scale metabolic model of Lactobacillus rhamnosus LMS2-1: 11 reactions and 16 genes.

1. D-Fructose 1-Phosphate D-Glyceraldehyde-3-Phosphate-Lyase, EC 4.1.2.13
   D-Fructose 1-phosphate <=> Dihydroxyacetone phosphate + D-Glyceraldehyde  (cytosol)
   Genes: 525361.3.peg.1301 or 525361.3.peg.1941 or 525361.3.peg.1962 or 525361.3.peg.1999 or 525361.3.peg.2064

2. Rhamnulose-1-phosphate aldolase, EC 4.1.2.19
   L-Rhamnulose 1-phosphate <=> Dihydroxyacetone phosphate + (S)-lactaldehyde  (cytosol)
   Genes: 525361.3.peg.1183 or 525361.3.peg.2468

3. Hexokinase (D-Fructose:ATP), EC 2.7.1.1, 2.7.1.4
   ATP + D-Fructose => ADP + D-Fructose 6-phosphate + proton  (cytosol)

4. D-Fructose-6-phosphate D-erythrose-4-phosphate-lyase
   D-Fructose 6-phosphate + hydrogenphosphate => Acetyl phosphate + D-Erythrose 4-phosphate + Water  (cytosol)
   Genes: 525361.3.peg.1448

5. mannitol-1-phosphate 5-dehydrogenase, EC 1.1.1.17
   D-Mannitol 1-phosphate + Nicotinamide adenine dinucleotide <=> D-Fructose 6-phosphate + proton + Nicotinamide adenine dinucleotide - reduced  (cytosol)
   Genes: 525361.3.peg.1703

6. Mannose-6-Phosphate Isomerase, EC 5.3.1.8
   D-Mannose 6-phosphate <=> D-Fructose 6-phosphate  (cytosol)
   Genes: 525361.3.peg.1782

7. sorbitol-6-phosphate dehydrogenase, EC 1.1.1.140
   Nicotinamide adenine dinucleotide + D-Sorbitol 6-phosphate <=> D-Fructose 6-phosphate + proton + Nicotinamide adenine dinucleotide - reduced  (cytosol)
   Genes: 525361.3.peg.1127 or 525361.3.peg.1957

8. Phosphomannomutase, EC 5.4.2.8
   D-Mannose 1-phosphate <=> D-Mannose 6-phosphate  (cytosol)
   Genes: 525361.3.peg.875

9. L-rhamnose isomerase, EC 5.3.1.14
   L-Rhamnose <=> L-Rhamnulose  (cytosol)
   Genes: 525361.3.peg.1182

10. rhamnulokinase, EC 2.7.1.5
   ATP + L-Rhamnulose => ADP + proton + L-Rhamnulose 1-phosphate  (cytosol)
   Genes: 525361.3.peg.1180

11. L-sorbose 1-phosphate reductase
   Nicotinamide adenine dinucleotide phosphate - reduced + L-Sorbose 1-phosphate <=> Nicotinamide adenine dinucleotide phosphate + D-Sorbitol 6-phosphate  (cytosol)
   Genes: 525361.3.peg.1955

Subsystem: Fructose and mannose metabolism